One subsystem of Reduced_model_CF_ZeLa_P4_Bio145 (LewisLabUCSD/iCHO3K), a genome-scale metabolic model of an organism or community that the file does not name: 71 reactions and 119 genes.

1. glycerol kinase, EC 2.7.1.30
   atp c10h12n5o13p3 + glycerol => H+ + adp c10h12n5o10p2 + glycerol 3-phosphate  (mitochondrion)
   Genes: Gk5

2. CDP-Diacylglycerol-Glycerol-3-Phosphate 3-Phosphatidyltransferase
   glycerol 3-phosphate + cytidine-5'-diphosphate-diacylglycerol => H+ + cmp c9h12n3o8p + phosphatidyl glycerol phosphate  (mitochondrion)
   Genes: Pgs1

3. glycerol-3-phosphate acyltransferase
   glycerol 3-phosphate + rtotalcoa => CoA + lysophosphatidic acid  (mitochondrion)
   Genes: Gpam or Gpat2

4. 1-acylglycerol-3-phosphate O-acyltransferase 1
   rtotal2coa + lysophosphatidic acid => CoA + phosphatidate(2-)  (mitochondrion)
   Genes: Agpat5 or Gpat2 or Agpat4 or Abhd5 or Mboat2 or Gpat3 or Agpat2 or Agpat1 or Agpat5 or Agpat3 or Lclat1

5. phosphatidate cytidylyltransferase
   H+ + ctp c9h12n3o14p3 + phosphatidate(2-) => diphosphate + cytidine-5'-diphosphate-diacylglycerol  (mitochondrion)
   Genes: Cds1 or Cds2

6. CDP-Diacylglycerol:Phosphatidylglycerol 3-Phosphatidyltransferase
   cytidine-5'-diphosphate-diacylglycerol + phosphatidylglycerol(1-) => H+ + cmp c9h12n3o8p + cardiolipin  (mitochondrion)
   Genes: Crls1

7. Formate Dehydrogenase
   2 H+ + 2 NADPH + palmitoyl-coa (n-c16:0coa) => CoA + 2 NADP+ + hexadecanol  (peroxisome)
   Genes: LOC100758702 or Far1

8. 1-Acyl-Glycerone-3-Phosphate:Long-Chain-Alcohol O-3-Phospho-2-Oxopropanyltransferase
   Dihydroxyacetone phosphate acyl ester + hexadecanol => hexadecanoate (n-c16:0) + o-alkylglycerone phosphate(2-)  (peroxisome)
   Genes: Agps

9. ATP:Glycerone Phosphotransferase
   atp c10h12n5o13p3 + dihydroxyacetone => H+ + adp c10h12n5o10p2 + dihydroxyacetone phosphate  (extracellular space)
   Genes: Tkfc

10. Phosphatidylserine decarboxylase
   H+ + phosphatidylserine => co2 + phosphatidylethanolamine  (mitochondrion)
   Genes: Pisd

11. phosphatidylethanolamine N-methyltransferase
   3 s-adenosyl-l-methionine + phosphatidylethanolamine => 3 H+ + 3 s-adenosyl-l-homocysteine + phosphatidylcholine  (mitochondrion)
   Genes: Pemt

12. choline phosphatase
   h2o + phosphatidylcholine => H+ + choline c5h14no + phosphatidate(2-)  (mitochondrion)
   Genes: Pld1

13. Alcohol Dehydrogenase (NADP+)
   NADPH + Dihydroxyacetone phosphate acyl ester => H+ + NADP+ + lysophosphatidic acid  (cytosol)
   Genes: Akr1a1

14. Acylglycerol kinase
   atp c10h12n5o13p3 + Diacylglycerol => H+ + adp c10h12n5o10p2 + phosphatidate(2-)  (mitochondrion)
   Genes: Agk

15. Beta-Galactosidase, Lysosomal
   h2o + ganglioside gm1 => d-galactose + n-acetyl-beta-d-galactosaminyl-(1->4)-[alpha-n-acetylneuraminosyl-(2->3)]-beta-d-galactosyl-beta-d-glucosyl-(1<->1)-ceramide anion  (lysosome)
   Genes: (Ctsa and Glb1 and Galns and Neu1 and Psap) or (Ctsa and Glb1 and Galns and Neu1 and Gm2a) or (Ctsa and Glb1 and Psap) or (Ctsa and Glb1 and Gm2a)

16. Hexosaminidase A, Lysosomal
   h2o + n-acetyl-beta-d-galactosaminyl-(1->4)-[alpha-n-acetylneuraminosyl-(2->3)]-beta-d-galactosyl-beta-d-glucosyl-(1<->1)-ceramide anion => n-acetyl-d-galactosamine + alpha-n-acetylneuraminosyl-(2->3)-beta-d-galactosyl-(1->4)-beta-d-glucosylceramide(1-); gm3  (lysosome)
   Genes: Hexa and (LOC100756951 or LOC100756663 or LOC100766960) and Gm2a

17. Diacylglycerol phosphate kinase
   atp c10h12n5o13p3 + Diacylglycerol => H+ + adp c10h12n5o10p2 + phosphatidate(2-)  (cytosol)
   Genes: Agk

18. phosphatidate cytidylyltransferase
   H+ + phosphatidate(2-) + ctp c9h12n3o14p3 => diphosphate + cytidine-5'-diphosphate-diacylglycerol  (cytosol)
   Genes: Cds1 or Cds2

19. phosphatidyl-CMP: glycerophosphate phosphatidyltransferase
   glycerol 3-phosphate + cytidine-5'-diphosphate-diacylglycerol => H+ + cmp c9h12n3o8p + phosphatidyl glycerol phosphate  (cytosol)
   Genes: Pgs1

20. alkyl acylglycerol phosphoethanolamine transferase
   H+ + 1-alkyl 2-acylglycerol + cdpethanolamine c11h19n4o11p2 <=> h2o + cmp c9h12n3o8p + 1-alkyl 2-acylglycerol 3-phosphoethanolamine  (cytosol)
   Genes: Cept1

21. phosphatidylinositol synthase (Homo sapiens)
   cytidine-5'-diphosphate-diacylglycerol + myo-inositol <=> H+ + 1-phosphatidyl-1d-myo-inositol(1-) + cmp c9h12n3o8p  (cytosol)
   Genes: Cdipt

22. phosphatidylinositol 4-kinase
   atp c10h12n5o13p3 + 1-phosphatidyl-1d-myo-inositol(1-) => H+ + adp c10h12n5o10p2 + 1-phosphatidyl-1d-myo-inositol 4-phosphate(3-)  (cytosol)
   Genes: Pi4kb or Pi4k2a or Pi4ka

23. phosphatidylinositol 4-phosphate 5-kinase
   atp c10h12n5o13p3 + 1-phosphatidyl-1d-myo-inositol 4-phosphate(3-) => H+ + adp c10h12n5o10p2 + phosphatidylinositol 4,5-bisphosphate  (cytosol)
   Genes: LOC100750926 or Pip5k1a or Pip5k1c

24. phospholipase A2 (phosphatidylinositol)
   h2o + 1-phosphatidyl-1d-myo-inositol(1-) => H+ + r total 2 position + lysophosphatidylinositol  (cytosol)
   Genes: Pla2g4a or Pla2g4c or Pla2g4d or Pla2g4e or Pla2g4f or Pla2g6 or Pnpla1 or Pla2g4b

25. alkyl glycerol phosphate acyltransferase
   H+ + r total 2 position + o-alkylglycerone phosphate(2-) => h2o + 1-alkyl 2-acylglycerol 3-phosphate  (cytosol)
   Genes: Agpat1

26. alkyl glycerol phosphate hydrolase
   h2o + 1-alkyl 2-acylglycerol 3-phosphate => phosphate + 1-alkyl 2-acylglycerol  (cytosol)

27. CDPethanolamine:1-Alkyl-2-Acylglycerol Ethanolaminephosphotransferase
   1-alkyl 2-acylglycerol + cdpethanolamine c11h19n4o11p2 => cmp c9h12n3o8p + 1-alkyl 2-acylglycerol 3-phosphoethanolamine  (cytosol)
   Genes: Cept1 or Selenoi

28. alkyl acylglycerol phosphocholine transferase
   cdpcholine c14h25n4o11p2 + 1-alkyl 2-acylglycerol => H+ + h2o + 1-alkyl 2-acylglycerol 3-phosphocholine + cmp c9h12n3o8p  (cytosol)
   Genes: Cept1

29. Phospholipase A2 - Alkyl Acyl Pchol
   h2o + 1-alkyl 2-acylglycerol 3-phosphocholine => H+ + 1-alkyl 2-lysoglycerol 3-phosphocholine + r total 2 position  (cytosol)
   Genes: Pla2g4a or Pla2g4c or Pla2g4d or Pla2g4e or Pla2g4f or Pla2g6 or Pnpla1 or LOC100768312 or Pla2g4b or Pla2g6

30. Acyl Coenzyme A:1-Alkyl-Sn-Glycero-3-Phosphocholine O-Acyltransferase
   rtotalcoa c + 1-alkyl 2-lysoglycerol 3-phosphocholine => CoA + 1-alkyl 2-acylglycerol 3-phosphocholine  (cytosol)
   Genes: Lpcat2 or Lpcat3 or LOC103161085 or Lpcat4

31. alkyl glycerol phosphocholine acetyl transferase
   acetyl-coa + 1-alkyl 2-lysoglycerol 3-phosphocholine => CoA + 1-alkyl 2-acteylglycerol 3-phosphocholine  (cytosol)
   Genes: LOC100768815 or Lpcat2 or LOC103161085 or Lpcat3 or Lpcat4 or Lpgat1

32. Platelet-activating factor acetylhydrolase
   h2o + 1-alkyl 2-acteylglycerol 3-phosphocholine => H+ + acetate + 1-alkyl 2-lysoglycerol 3-phosphocholine  (cytosol)
   Genes: Pafah2 or (LOC100774126 and Pafah1b3) or Pafah1b1 or LOC100774126 or Pafah1b3

33. Lysophosphatidylinositol acyltransferase
   rtotalcoa c + lysophosphatidylinositol => CoA + 1-phosphatidyl-1d-myo-inositol(1-)  (cytosol)
   Genes: Mboat7

34. Phosphatidylglycerol phosphate phosphatase (cho)
   h2o + phosphatidyl glycerol phosphate => phosphate + phosphatidylglycerol(1-)  (cytosol)
   Genes: Ptpmt1

35. phospholipase A2 (phosphatidylglycerol)
   h2o + phosphatidylglycerol(1-) => H+ + r total 2 position + 1 acyl phosphoglycerol  (cytosol)
   Genes: Pla2g2d or Pla2g10 or Pla2g2e or Pla2g2a

36. Lysophosphatidylglycerol acyltransferase
   rtotalcoa c + 1 acyl phosphoglycerol => CoA + phosphatidylglycerol(1-)  (cytosol)
   Genes: Mboat1 or Lpgat1

37. Alpha-Galactosidase, Lysosomal
   h2o + trihexosyl ceramide => d-galactose + galactosyl glucosyl ceramide  (lysosome)
   Genes: Gla and Psap

38. 1- (Sn-Glycero-3-Phospho)-1D-Myo-Inositol Glycerophosphohydrolase
   h2o + sn-glycero-3-phospho-1-inositol => H+ + glycerol 3-phosphate + myo-inositol  (cytosol)
   Genes: Gde1

39. Glycerol-3-Phosphate Dehydrogenase (NAD), EC 1.1.1.8, 1.1.1.94
   NAD+ + glycerol 3-phosphate <=> H+ + NADH + dihydroxyacetone phosphate  (cytosol)
   Genes: Gpd1 or Gpd1l

40. alkaline phosphatase, EC 3.1.3, 3.1.3.1, 3.1.3.2
   h2o + dihydroxyacetone phosphate => phosphate + glycerone, dihydroxyacetone  (cytosol)
   Genes: LOC100751774 or Alpl or LOC100751196 or LOC113833527 or LOC100750903

41. dihydroxyacetone kinase, EC 2.7.1.29
   atp c10h12n5o13p3 + glycerone, dihydroxyacetone => H+ + adp c10h12n5o10p2 + dihydroxyacetone phosphate  (cytosol)
   Genes: Tkfc

42. glycerol-3-phosphate acyltransferase
   glycerol 3-phosphate + rtotalcoa c => CoA + lysophosphatidic acid  (cytosol)
   Genes: Gpam or Gpat3 or Gpat4 or Gpat2

43. Sn-Glycero-3-Phospho-1-Inositol Inositolphosphohydrolase
   h2o + sn-glycero-3-phospho-1-inositol <=> H+ + glycerol + 1d-myo-inositol 1-phosphate(2-)  (cytosol)
   Genes: Gdpd2

44. Ceramide phosphate Phosphatase
   h2o + ceramide 1-phosphate(2-) => phosphate + n-acylsphingosine  (cytosol)
   Genes: Plpp3 or Plpp1 or Plpp2 or Plpp5 or Plpp7

45. choline phosphate cytididyltransferase, EC 2.7.7.15
   H+ + ctp c9h12n3o14p3 + choline phosphate c5h13no4p => diphosphate + cdpcholine c14h25n4o11p2  (cytosol)
   Genes: Pcyt1a or Pcyt1b

46. choline phosphotransferase
   Diacylglycerol + cdpcholine c14h25n4o11p2 => H+ + phosphatidylcholine + cmp c9h12n3o8p  (cytosol)
   Genes: Cept1 or Chpt1

47. Phospholipase A2, cytosolic
   h2o + phosphatidylcholine => H+ + lysophosphatidylcholine + r total 2 position  (cytosol)
   Genes: Pla2g6 or Pla2g3 or Pla2g4a or Pla2g12a or Pla2g5 or Pla2g2f or Pla2g4b or Pla2g4e or Pla2g4c or Pla2g4f or LOC100768312 or Pla2g2a or Pla2g2e or Pla2g4d

48. lysophospholipase
   h2o + lysophosphatidylcholine => H+ + rtotal c + sn-glycero-3-phosphocholine  (cytosol)
   Genes: Pla2g4a or Lypla1 or LOC100759021

49. Glycerophosphodiester phosphodiesterase (Glycerophosphocholine), EC 3.1.4.2, 3.1.4.46
   h2o + sn-glycero-3-phosphocholine => H+ + glycerol 3-phosphate + choline c5h14no  (cytosol)
   Genes: Gpcpd1

50. Phosphatidylserine synthase 1 cho
   l-serine + phosphatidylcholine <=> phosphatidylserine + choline c5h14no  (cytosol)
   Genes: Ptdss1

51. Phosphatidylserine synthase 2 cho
   l-serine + phosphatidylethanolamine <=> phosphatidylserine + ethanolamine  (cytosol)
   Genes: LOC100763873 or Ptdss2 or Ptdss1

52. Ethanolamine kinase, EC 2.7.1.82
   atp c10h12n5o13p3 + ethanolamine => H+ + adp c10h12n5o10p2 + ethanolamine phosphate c2h7no4p  (cytosol)
   Genes: Etnk2 or Etnk1 or (Chkb and Chka)

53. phosphoethanolamine cytidyltransferase, EC 2.7.7.14
   H+ + ctp c9h12n3o14p3 + ethanolamine phosphate c2h7no4p => diphosphate + cdpethanolamine c11h19n4o11p2  (cytosol)
   Genes: Pcyt2

54. ethanolamine phosphotransferase, EC 2.7.8.1
   Diacylglycerol + cdpethanolamine c11h19n4o11p2 => H+ + phosphatidylethanolamine + cmp c9h12n3o8p  (cytosol)
   Genes: Cept1 or Selenoi

55. GapFill-R02056
   s-adenosyl-l-methionine + phosphatidylethanolamine <=> s-adenosyl-l-homocysteine + phosphatidyl-n-methylethanolamine  (cytosol)
   Genes: Pemt

56. RE0066, EC 2.1.1.103, 2.1.1.16, 2.1.1.71
   s-adenosyl-l-methionine + phosphatidyl-n-methylethanolamine => 2 H+ + s-adenosyl-l-homocysteine + phosphatidyl-n-dimethylethanolamine  (cytosol)

57. S-Adenosyl-L-Methionine:Phosphatidyl-N-Dimethylethanolamine N-Methyltransferase, EC 2.1.1.16, 2.1.1.71
   s-adenosyl-l-methionine + phosphatidyl-n-dimethylethanolamine => s-adenosyl-l-homocysteine + phosphatidylcholine  (cytosol)
   Genes: Pemt

58. Phospholipase D
   h2o + phosphatidylethanolamine => H+ + phosphatidate(2-) + ethanolamine  (cytosol)
   Genes: Pld1 or Pld3 or Pld2 or Pld4

59. S-Adenosyl-L-Methionine:Phosphatidylethanolamine N-Methyltransferase
   s-adenosyl-l-methionine + phosphatidylethanolamine => 2 H+ + s-adenosyl-l-homocysteine + pe-nme-ld-pool  (cytosol)
   Genes: Pemt

60. S-Adenosyl-L-Methionine:Phosphatidyl-N-Methylethanolamine N-Methyltransferase
   s-adenosyl-l-methionine + pe-nme-ld-pool => H+ + s-adenosyl-l-homocysteine + phosphatidyl-n-dimethylethanolamine  (cytosol)
   Genes: Pemt

61. phospholipase A2 (phosphatidylethanolamine)
   h2o + phosphatidylethanolamine => H+ + lysophosphatidylethanolamine + r total 2 position  (cytosol)
   Genes: Pla2g4d or Pla2g4f or Pla2g4b or Pla2g3 or Pla2g2f or LOC100761323 or Pla2g5 or Pla2g10 or Pla2g2d or Pla2g2e or Pla2g2a

62. Lysophospholipase
   h2o + lysophosphatidylethanolamine => H+ + r total 2 position + sn-glycerol-3-pe  (cytosol)
   Genes: Lypla2 or Pnpla6 or Pla2g15 or Pla2g4a or Pnpla7 or Pnpla8 or Plb1 or Aspg or Clcf1

63. Sn-Glycero-3-Phosphoethanolamine Glycerophosphohydrolase
   h2o + sn-glycerol-3-pe => H+ + glycerol 3-phosphate + ethanolamine  (cytosol)
   Genes: Gpcpd1

64. Lysophosphatidylethanolamine acyltransferase
   lysophosphatidylethanolamine + rtotalcoa c => CoA + phosphatidylethanolamine  (cytosol)
   Genes: Lpcat2 or Lpcat3 or LOC103161085 or Lpcat4

65. BiGGRxn49
   H+ + phosphatidylserine <=> co2 + phosphatidylethanolamine  (cytosol)
   Genes: Pisd

66. Sphinganine 1-phosphate aldolase
   ethanolamine phosphate c2h7no4p + hexadecanal c16h32o => sphinganine 1 phosphate c18h39no5p  (cytosol)
   Genes: Sgpl1

67. phospholipase A2 (phosphatidylserine)
   h2o + phosphatidylserine => H+ + r total 2 position + lysophosphatidylserine  (cytosol)
   Genes: Ddhd1 or Pla1a

68. Lysophosphatidylserine acyltransferase
   rtotalcoa c + lysophosphatidylserine => CoA + phosphatidylserine  (cytosol)
   Genes: Lpcat3 or Lpcat4 or Mboat1

69. Lysophosphatidylcholine acyltransferase
   rtotalcoa c + lysophosphatidylcholine => CoA + phosphatidylcholine  (cytosol)
   Genes: LOC100768815 or Lpcat2 or LOC103161085 or Lpcat3 or Lpcat4

70. dilysocardiolipin acyltransferase
   H+ + rtotalcoa c + 2,2'-dilysocardiolipin => CoA + monolysocardiolipin  (cytosol)
   Genes: Lclat1

71. phospholipase A2 (monolysocardiolipin)
   h2o + monolysocardiolipin => 2 H+ + r total 2 position + 2,2'-dilysocardiolipin  (cytosol)
   Genes: Pla2g4a or Pla2g4c or Pla2g4d or Pla2g4e or Pla2g4f or Pla2g6 or Pnpla1 or Pla2g4b

Subsystem: GLYCEROPHOSPHOLIPID METABOLISM